Pathway: Microbial metabolism in diverse environments - Eurypyga helias (sunbittern)
KEGG pathway ehs01120
Organism: Eurypyga helias (sunbittern) (Eukaryotes > Animals > Birds > other Neoaves)
Projected from a reference pathway through KEGG orthologs, so not all of it need apply to this organism.
Class: Pathway map

Pentose phosphate pathway (Pentose phosphate cycle) (module M00004, complete in this genome):
1) beta-D-Glucose 6-phosphate <=> D-Glucono-1,5-lactone 6-phosphate. beta-D-Glucose 6-phosphate + NADP+ <=> D-Glucono-1,5-lactone 6-phosphate + NADPH + H+ (R02736, EC 1.1.1.363, 1.1.1.49). Catalysed by hexose-6-phosphate dehydrogenase: 104509347.
2) D-Glucono-1,5-lactone 6-phosphate <=> 6-Phospho-D-gluconate. D-Glucono-1,5-lactone 6-phosphate + H2O <=> 6-Phospho-D-gluconate (R02035, EC 3.1.1.31). Catalysed by hexose-6-phosphate dehydrogenase: 104509347.
3) 6-Phospho-D-gluconate <=> D-Ribulose 5-phosphate. 6-Phospho-D-gluconate + NADP+ <=> D-Ribulose 5-phosphate + CO2 + NADPH + H+ (R01528, EC 1.1.1.44). Catalysed by 6-phosphogluconate dehydrogenase: PGD (104503443). Alternatively: 6-Phospho-D-gluconate + NAD+ <=> D-Ribulose 5-phosphate + CO2 + NADH + H+ (R10221, EC 1.1.1.343). Catalysed by 6-phosphogluconate dehydrogenase: PGD.
4) D-Ribulose 5-phosphate <=> D-Xylulose 5-phosphate (R01529, EC 5.1.3.1). Catalysed by ribulose-phosphate 3-epimerase: RPE (104507835).
5) From the product of step 3: D-Ribulose 5-phosphate <=> D-Ribose 5-phosphate. D-Ribose 5-phosphate <=> D-Ribulose 5-phosphate (R01056, EC 5.3.1.6). Catalysed by ribose 5-phosphate isomerase A: RPIA (104504502).
6) D-Ribose 5-phosphate + D-Xylulose 5-phosphate <=> Sedoheptulose 7-phosphate + D-Glyceraldehyde 3-phosphate. Sedoheptulose 7-phosphate + D-Glyceraldehyde 3-phosphate <=> D-Ribose 5-phosphate + D-Xylulose 5-phosphate (R01641, EC 2.2.1.1). Catalysed by transketolase: 104505952.
7) Sedoheptulose 7-phosphate + D-Glyceraldehyde 3-phosphate <=> D-Erythrose 4-phosphate + D-Fructose 6-phosphate (R08575, EC 2.2.1.2). Catalysed by transaldolase: TALDO1 (104504283).
8) D-Erythrose 4-phosphate + D-Xylulose 5-phosphate <=> D-Fructose 6-phosphate + D-Glyceraldehyde 3-phosphate. D-Fructose 6-phosphate + D-Glyceraldehyde 3-phosphate <=> D-Erythrose 4-phosphate + D-Xylulose 5-phosphate (R01067, EC 2.2.1.1). Catalysed by transketolase: 104505952.
9) D-Fructose 6-phosphate <=> alpha-D-Glucose 6-phosphate. alpha-D-Glucose 6-phosphate <=> D-Fructose 6-phosphate (R13199, EC 5.3.1.9). Catalysed by glucose-6-phosphate isomerase: GPI (104512181).
10) alpha-D-Glucose 6-phosphate <=> beta-D-Glucose 6-phosphate (R02739, EC 5.3.1.9). Catalysed by glucose-6-phosphate isomerase: GPI.

Reductive pentose phosphate cycle (Calvin cycle) (module M00165, partly present):
1) CO2 + D-Ribulose 1,5-bisphosphate <=> 3-Phospho-D-glycerate. Reaction R00024. No gene is listed for this step.
2) 3-Phospho-D-glycerate <=> 3-Phospho-D-glyceroyl phosphate. ATP + 3-Phospho-D-glycerate <=> ADP + 3-Phospho-D-glyceroyl phosphate (R01512, EC 2.7.2.3). Catalysed by phosphoglycerate kinase: PGK1 (104506735).
3) 3-Phospho-D-glyceroyl phosphate <=> D-Glyceraldehyde 3-phosphate. D-Glyceraldehyde 3-phosphate + Orthophosphate + NAD+ <=> 3-Phospho-D-glyceroyl phosphate + NADH + H+ (R01061, EC 1.2.1.12). Catalysed by glyceraldehyde 3-phosphate dehydrogenase (phosphorylating): GAPDH (104515703).
4) D-Glyceraldehyde 3-phosphate <=> Glycerone phosphate (R01015, EC 5.3.1.1). Catalysed by triosephosphate isomerase (TIM): TPI1 (104507646).
5) D-Glyceraldehyde 3-phosphate + Glycerone phosphate <=> D-Fructose 1,6-bisphosphate. D-Fructose 1,6-bisphosphate <=> Glycerone phosphate + D-Glyceraldehyde 3-phosphate (R01068, EC 4.1.2.13). Catalysed by fructose-bisphosphate aldolase, class I: ALDOB (104509020), 104516146.
6) D-Fructose 1,6-bisphosphate <=> D-Fructose 6-phosphate. D-Fructose 1,6-bisphosphate + H2O <=> D-Fructose 6-phosphate + Orthophosphate (R00762, EC 3.1.3.11). Catalysed by fructose-1,6-bisphosphatase I: FBP2 (104516621), FBP1 (104516623).
7) D-Fructose 6-phosphate + D-Glyceraldehyde 3-phosphate <=> D-Erythrose 4-phosphate + D-Xylulose 5-phosphate. Reaction R01067 (104505952), as in step 8 of module M00004.
8) D-Erythrose 4-phosphate + Glycerone phosphate <=> Sedoheptulose 1,7-bisphosphate. Sedoheptulose 1,7-bisphosphate <=> Glycerone phosphate + D-Erythrose 4-phosphate (R01829, EC 4.1.2.13). Catalysed by fructose-bisphosphate aldolase, class I: ALDOB, 104516146.
9) From the product of step 7: D-Erythrose 4-phosphate + D-Fructose 6-phosphate <=> Sedoheptulose 7-phosphate + D-Glyceraldehyde 3-phosphate. Reaction R08575 (TALDO1), as in step 7 of module M00004.
10) From the product of step 8: Sedoheptulose 1,7-bisphosphate <=> Sedoheptulose 7-phosphate. Reaction R01845. No gene is listed for this step.
11) Sedoheptulose 7-phosphate + D-Glyceraldehyde 3-phosphate <=> D-Ribose 5-phosphate + D-Xylulose 5-phosphate. Reaction R01641 (104505952), as in step 6 of module M00004.
12) D-Ribose 5-phosphate <=> D-Ribulose 5-phosphate. Reaction R01056 (RPIA), as in step 5 of module M00004.
13) From the product of step 11: D-Xylulose 5-phosphate <=> D-Ribulose 5-phosphate. Reaction R01529 (RPE), as in step 4 of module M00004.
14) D-Ribulose 5-phosphate <=> D-Ribulose 1,5-bisphosphate. Reaction R01523. No gene is listed for this step.

Further reactions:
- Acetyl-CoA <=> Malonyl-CoA. ATP + Acetyl-CoA + HCO3- <=> ADP + Orthophosphate + Malonyl-CoA (R00742, EC 6.4.1.2). Catalysed by acetyl-CoA carboxylase / biotin carboxylase 2: ACACB (104509803); acetyl-CoA carboxylase / biotin carboxylase 1: ACACA (104506106).
- 3-Hydroxypropionyl-CoA <=> Propenoyl-CoA. 3-Hydroxypropionyl-CoA <=> Propenoyl-CoA + H2O (R03045, EC 4.2.1.17). Catalysed by enoyl-CoA hydratase / 3-hydroxyacyl-CoA dehydrogenase / 3,2-trans-enoyl-CoA isomerase: EHHADH (104515039).
- Propanoyl-CoA <=> (S)-Methylmalonyl-CoA. ATP + Propanoyl-CoA + HCO3- <=> ADP + Orthophosphate + (S)-Methylmalonyl-CoA (R01859, EC 6.4.1.3). Catalysed by propionyl-CoA carboxylase beta subunit: PCCB (104511706).
- (S)-Methylmalonyl-CoA <=> (R)-Methylmalonyl-CoA. (R)-Methylmalonyl-CoA <=> (S)-Methylmalonyl-CoA (R02765, EC 5.1.99.1). Catalysed by methylmalonyl-CoA/ethylmalonyl-CoA epimerase: MCEE (104505267).
- (R)-Methylmalonyl-CoA <=> Succinyl-CoA (R00833, EC 5.4.99.2). Catalysed by methylmalonyl-CoA mutase: MMUT (104511336).
- Succinate <=> Fumarate. Quinone + Succinate <=> Hydroquinone + Fumarate (R02164, EC 1.3.5.1). Catalysed by succinate dehydrogenase (ubiquinone) flavoprotein subunit: SDHA (104503519); succinate dehydrogenase (ubiquinone) iron-sulfur subunit: SDHB (104510822); succinate dehydrogenase (ubiquinone) membrane anchor subunit: SDHD (104504496).
- Fumarate <=> (S)-Malate. (S)-Malate <=> Fumarate + H2O (R01082, EC 4.2.1.2). Catalysed by fumarate hydratase, class II: FH (104514951).
- Crotonoyl-CoA <=> (S)-3-Hydroxybutanoyl-CoA. (S)-3-Hydroxybutanoyl-CoA <=> Crotonoyl-CoA + H2O (R03026, EC 4.2.1.17). Catalysed by enoyl-CoA hydratase / 3-hydroxyacyl-CoA dehydrogenase / 3,2-trans-enoyl-CoA isomerase: EHHADH.
- (S)-3-Hydroxybutanoyl-CoA <=> Acetoacetyl-CoA. (S)-3-Hydroxybutanoyl-CoA + NAD+ <=> Acetoacetyl-CoA + NADH + H+ (R01975, EC 1.1.1.35). Catalysed by 3-hydroxyacyl-CoA dehydrogenase: HADH (104513139); enoyl-CoA hydratase / 3-hydroxyacyl-CoA dehydrogenase / 3,2-trans-enoyl-CoA isomerase: EHHADH.
- Acetoacetyl-CoA <=> Acetyl-CoA. 2 Acetyl-CoA <=> CoA + Acetoacetyl-CoA (R00238, EC 2.3.1.9). Catalysed by acetyl-CoA C-acetyltransferase: ACAT2 (104503398), ACAT1 (104508317).
- Oxaloacetate <=> (S)-Malate. (S)-Malate + NAD+ <=> Oxaloacetate + NADH + H+ (R00342, EC 1.1.1.37). Catalysed by malate dehydrogenase: MDH1 (104504030).
- 2-Oxoglutarate <=> Isocitrate. Isocitrate + NADP+ <=> 2-Oxoglutarate + CO2 + NADPH + H+ (R00267, EC 1.1.1.42). Catalysed by isocitrate dehydrogenase: IDH1 (104510624).
- Isocitrate <=> cis-Aconitate. Isocitrate <=> cis-Aconitate + H2O (R01900, EC 4.2.1.3). Catalysed by aconitate hydratase: ACO1 (104510476), ACO2 (104512312).
- cis-Aconitate <=> Citrate. Citrate <=> cis-Aconitate + H2O (R01325, EC 4.2.1.3). Catalysed by aconitate hydratase: ACO1, ACO2.
- Citrate <=> Acetyl-CoA. ATP + Citrate + CoA <=> ADP + Orthophosphate + Acetyl-CoA + Oxaloacetate (R00352, EC 2.3.3.8). Catalysed by ATP citrate (pro-S)-lyase: ACLY (104511542).
- (2S)-Ethylmalonyl-CoA <=> (2R)-Ethylmalonyl-CoA (R09979, EC 5.1.99.1). Catalysed by methylmalonyl-CoA/ethylmalonyl-CoA epimerase: MCEE.
- Isocitrate <=> Oxalosuccinate. Isocitrate + NADP+ <=> Oxalosuccinate + NADPH + H+ (R01899, EC 1.1.1.42). Catalysed by isocitrate dehydrogenase: IDH1.
- Oxalosuccinate <=> 2-Oxoglutarate. Oxalosuccinate <=> 2-Oxoglutarate + CO2 (R00268, EC 1.1.1.42). Catalysed by isocitrate dehydrogenase: IDH1.
- 2-Oxoglutarate <=> L-Glutamate. L-Glutamate + NADP+ + H2O <=> 2-Oxoglutarate + Ammonia + NADPH + H+ (R00248, EC 1.4.1.3). Catalysed by glutamate dehydrogenase (NAD(P)+): 104503453, 104508042.
- L-2-Aminoadipate <=> 2-Oxoadipate. L-2-Aminoadipate + 2-Oxoglutarate <=> 2-Oxoadipate + L-Glutamate (R01939, EC 2.6.1.39). Catalysed by kynurenine/2-aminoadipate aminotransferase: AADAT (104509476).
- Glycine <=> L-Serine. 5,10-Methylenetetrahydrofolate + Glycine + H2O <=> Tetrahydrofolate + L-Serine (R00945, EC 2.1.2.1). Catalysed by glycine hydroxymethyltransferase: SHMT1 (104512385).
- L-Serine <=> Hydroxypyruvate. L-Serine + Glyoxylate <=> Hydroxypyruvate + Glycine (R00588, EC 2.6.1.45). Catalysed by alanine-glyoxylate transaminase / serine-glyoxylate transaminase / serine-pyruvate transaminase: AGXT (104507453).
- Hydroxypyruvate <=> D-Glycerate. D-Glycerate + NAD+ <=> Hydroxypyruvate + NADH + H+ (R01388, EC 1.1.1.81). Catalysed by glyoxylate/hydroxypyruvate reductase: 104516915.
- D-Glycerate <=> 2-Phospho-D-glycerate. D-Glycerate + ATP <=> 2-Phospho-D-glycerate + ADP (R08572, EC 2.7.1.165). Catalysed by glycerate 2-kinase: GLYCTK (104508354).
- 2-Phospho-D-glycerate <=> Phosphoenolpyruvate. 2-Phospho-D-glycerate <=> Phosphoenolpyruvate + H2O (R00658, EC 4.2.1.11). Catalysed by enolase 1/2/3: ENO1 (104504150), 104516419.
- 5-Carboxy-2-pentenoyl-CoA <=> (3S)-3-Hydroxyadipyl-CoA. 5-Carboxy-2-pentenoyl-CoA + H2O <=> (3S)-3-Hydroxyadipyl-CoA (R06942, EC 4.2.1.17). Catalysed by enoyl-CoA hydratase / 3-hydroxyacyl-CoA dehydrogenase / 3,2-trans-enoyl-CoA isomerase: EHHADH.
- (3S)-3-Hydroxyadipyl-CoA <=> 3-Oxoadipyl-CoA. (3S)-3-Hydroxyadipyl-CoA + NAD+ <=> 3-Oxoadipyl-CoA + NADH + H+ (R06941, EC 1.1.1.35). Catalysed by 3-hydroxyacyl-CoA dehydrogenase: HADH; enoyl-CoA hydratase / 3-hydroxyacyl-CoA dehydrogenase / 3,2-trans-enoyl-CoA isomerase: EHHADH.
- Oxaloacetate <=> L-Aspartate. L-Aspartate + 2-Oxoglutarate <=> Oxaloacetate + L-Glutamate (R00355, EC 2.6.1.1). Catalysed by aspartate aminotransferase, cytoplasmic: GOT1 (104504362); aspartate aminotransferase, mitochondrial: GOT2 (104503842).
- Pyruvate <=> L-Alanine. L-Alanine + 2-Oxoglutarate <=> Pyruvate + L-Glutamate (R00258, EC 2.6.1.2). Catalysed by alanine transaminase: GPT2 (104503819).
- Acetate <=> Acetyl-CoA. ATP + Acetate + CoA <=> AMP + Diphosphate + Acetyl-CoA (R00235, EC 6.2.1.1). Catalysed by acetyl-CoA synthetase: ACSS1 (104506180), ACSS2 (104508501), 104515560.
- Formate + Tetrahydrofolate <=> 10-Formyltetrahydrofolate. Tetrahydrofolate + Formate + ATP <=> ADP + Orthophosphate + 10-Formyltetrahydrofolate (R00943, EC 6.3.4.3). Catalysed by methylenetetrahydrofolate dehydrogenase (NADP+) / methenyltetrahydrofolate cyclohydrolase / formyltetrahydrofolate synthetase: MTHFD1 (104502802).
- 10-Formyltetrahydrofolate <=> 5,10-Methenyltetrahydrofolate. 5,10-Methenyltetrahydrofolate + H2O <=> 10-Formyltetrahydrofolate + H+ (R01655, EC 3.5.4.9). Catalysed by methylenetetrahydrofolate dehydrogenase (NADP+) / methenyltetrahydrofolate cyclohydrolase / formyltetrahydrofolate synthetase: MTHFD1.
- 5,10-Methenyltetrahydrofolate <=> 5,10-Methylenetetrahydrofolate. 5,10-Methylenetetrahydrofolate + NADP+ <=> 5,10-Methenyltetrahydrofolate + NADPH (R01220, EC 1.5.1.5). Catalysed by methylenetetrahydrofolate dehydrogenase (NADP+) / methenyltetrahydrofolate cyclohydrolase / formyltetrahydrofolate synthetase: MTHFD1.
- (2R)-3-Sulfolactate <=> 3-Sulfopyruvate. (2R)-3-Sulfolactate + NAD+ <=> 3-Sulfopyruvate + NADH + H+ (R07136, EC 1.1.1.37). Catalysed by malate dehydrogenase: MDH1.
- 3-Oxopropanoate <=> Acetyl-CoA. 3-Oxopropanoate + CoA + NAD+ <=> Acetyl-CoA + CO2 + NADH + H+ (R00705, EC 1.2.1.18, 1.2.1.27). Catalysed by malonate-semialdehyde dehydrogenase (acetylating) / methylmalonate-semialdehyde dehydrogenase: ALDH6A1 (104504678).
- 3-Oxopropanoate <=> Acetyl-CoA. 3-Oxopropanoate + CoA + NADP+ <=> Acetyl-CoA + CO2 + NADPH + H+ (R00706, EC 1.2.1.18). Catalysed by malonate-semialdehyde dehydrogenase (acetylating) / methylmalonate-semialdehyde dehydrogenase: ALDH6A1.
- D-Fructose 6-phosphate <=> D-Fructose 1,6-bisphosphate. ATP + D-Fructose 6-phosphate <=> ADP + D-Fructose 1,6-bisphosphate (R00756, EC 2.7.1.11). Catalysed by 6-phosphofructokinase 1: PFKP (104506621), 104517395.
- (S)-Malate <=> Pyruvate + CO2. (S)-Malate + NADP+ <=> Pyruvate + CO2 + NADPH + H+ (R00216, EC 1.1.1.40). Catalysed by malate dehydrogenase (oxaloacetate-decarboxylating)(NADP+): 104514319.
- Sulfate <=> Adenylyl sulfate. ATP + Sulfate <=> Diphosphate + Adenylyl sulfate (R00529, EC 2.7.7.4). Catalysed by 3'-phosphoadenosine 5'-phosphosulfate synthase: PAPSS1 (104510794), PAPSS2 (104513161).
- Adenylyl sulfate <=> 3'-Phosphoadenylyl sulfate. ATP + Adenylyl sulfate <=> ADP + 3'-Phosphoadenylyl sulfate (R00509, EC 2.7.1.25). Catalysed by 3'-phosphoadenosine 5'-phosphosulfate synthase: PAPSS1, PAPSS2.
- Acetaldehyde <=> Acetate. Acetaldehyde + NAD+ + H2O <=> Acetate + NADH + H+ (R00710, EC 1.2.1.3). Catalysed by aldehyde dehydrogenase (NAD+): ALDH2 (104503603); aldehyde dehydrogenase family 9 member A1: ALDH9A1 (104504155); aldehyde dehydrogenase family 7 member A1: ALDH7A1 (104508085).
- Acetaldehyde <=> Acetate. Acetaldehyde + NADP+ + H2O <=> Acetate + NADPH + H+ (R00711, EC 1.2.1.5). Catalysed by aldehyde dehydrogenase (NAD(P)+): 104509575.
- Ethylene oxide <=> Ethylene glycol. Ethylene oxide + H2O <=> Ethylene glycol (R05842, EC 3.3.2.10). Catalysed by soluble epoxide hydrolase / lipid-phosphate phosphatase: EPHX2 (104508178).
- Glycolate <=> Glyoxylate. Glycolate + NADP+ <=> Glyoxylate + NADPH + H+ (R00465, EC 1.1.1.79). Catalysed by glyoxylate/hydroxypyruvate reductase: 104516915.
- Glycolate <=> Glyoxylate. Glycolate + Oxygen <=> Glyoxylate + Hydrogen peroxide (R00475, EC 1.1.3.15). Catalysed by (S)-2-hydroxy-acid oxidase: 104508430, HAO2 (104508957).
- Succinate <=> Succinyl-CoA. ITP + Succinate + CoA <=> IDP + Orthophosphate + Succinyl-CoA (R00727, EC 6.2.1.4). Catalysed by succinyl-CoA synthetase alpha subunit: SUCLG1 (104504077); succinyl-CoA synthetase beta subunit: SUCLG2 (104505909), SUCLA2 (104509124).
- Fumarate + Acetoacetate <=> 4-Fumarylacetoacetate. Acetoacetate + Fumarate <=> 4-Fumarylacetoacetate + H2O (R01364, EC 3.7.1.2). Catalysed by fumarylacetoacetase: FAH (104503417).
- Pyruvate <=> Phosphoenolpyruvate. ATP + Pyruvate <=> ADP + Phosphoenolpyruvate (R00200, EC 2.7.1.40). Catalysed by pyruvate kinase: 104516144.
- Pyruvate <=> Acetyl-CoA. Pyruvate + CoA + NAD+ <=> Acetyl-CoA + CO2 + NADH + H+ (R00209, EC 1.2.1.104). Catalysed by pyruvate dehydrogenase E1 component subunit alpha: PDHA1 (104507422); pyruvate dehydrogenase E1 component subunit beta: PDHB (104503911); dihydrolipoyl dehydrogenase: DLD (104513454); pyruvate dehydrogenase E2 component (dihydrolipoyllysine-residue acetyltransferase): DLAT (104508229).
- Succinate semialdehyde <=> Succinate. Succinate semialdehyde + NAD+ + H2O <=> Succinate + NADH + H+ (R00713, EC 1.2.1.24). Catalysed by succinate-semialdehyde dehydrogenase: ALDH5A1 (104503877).
- Oxaloacetate <=> Phosphoenolpyruvate. GTP + Oxaloacetate <=> GDP + Phosphoenolpyruvate + CO2 (R00431, EC 4.1.1.32). Catalysed by phosphoenolpyruvate carboxykinase (GTP): PCK1 (104509069).
- Oxaloacetate <=> Phosphoenolpyruvate. ITP + Oxaloacetate <=> IDP + Phosphoenolpyruvate + CO2 (R00726, EC 4.1.1.32). Catalysed by phosphoenolpyruvate carboxykinase (GTP): PCK1.
- L-Glutamate <=> 2-Oxoglutarate. L-Glutamate + NAD+ + H2O <=> 2-Oxoglutarate + Ammonia + NADH + H+ (R00243, EC 1.4.1.3). Catalysed by glutamate dehydrogenase (NAD(P)+): 104503453, 104508042.
- 2-Oxoglutarate <=> Succinyl-CoA. 2-Oxoglutarate + CoA + NAD+ <=> Succinyl-CoA + CO2 + NADH + H+ (R08549, EC 1.2.1.105). Catalysed by 2-oxoglutarate dehydrogenase E1 component: 104509800, OGDHL (104512446); dihydrolipoyl dehydrogenase: DLD; 2-oxoglutarate dehydrogenase E2 component (dihydrolipoamide succinyltransferase): DLST (104517170).
- L-Glutamate <=> 4-Aminobutanoate. L-Glutamate <=> 4-Aminobutanoate + CO2 (R00261, EC 4.1.1.15). Catalysed by glutamate decarboxylase: GAD1 (104502677), 104514094.
- 4-Aminobutanoate <=> Succinate semialdehyde. 4-Aminobutanoate + 2-Oxoglutarate <=> Succinate semialdehyde + L-Glutamate (R01648, EC 2.6.1.19). Catalysed by 4-aminobutyrate aminotransferase / (S)-3-amino-2-methylpropionate transaminase: ABAT (104510501).
- L-Glutamate <=> L-Glutamyl-tRNA(Glu). tRNA(Glu) + L-Glutamate + ATP <=> L-Glutamyl-tRNA(Glu) + Diphosphate + AMP (R05578, EC 6.1.1.17). Catalysed by glutamyl-tRNA synthetase: EARS2 (104510195); bifunctional glutamyl/prolyl-tRNA synthetase: 104515101.
- 5-Aminolevulinate <=> Porphobilinogen. 2 5-Aminolevulinate <=> Porphobilinogen + 2 H2O (R00036, EC 4.2.1.24). Catalysed by porphobilinogen synthase: ALAD (104516511).
- Porphobilinogen <=> Hydroxymethylbilane. 4 Porphobilinogen + H2O <=> Hydroxymethylbilane + 4 Ammonia (R00084, EC 2.5.1.61). Catalysed by hydroxymethylbilane synthase: HMBS (104510834).
- Hydroxymethylbilane <=> Uroporphyrinogen III. Hydroxymethylbilane <=> Uroporphyrinogen III + H2O (R03165, EC 4.2.1.75). Catalysed by uroporphyrinogen-III synthase: UROS (104507769).
- Isocitrate <=> 2-Oxoglutarate. Isocitrate + NAD+ <=> 2-Oxoglutarate + CO2 + NADH + H+ (R00709, EC 1.1.1.41). Catalysed by isocitrate dehydrogenase (NAD+): IDH3A (104517135).
- D-Ribose 5-phosphate <=> 5-Phospho-alpha-D-ribose 1-diphosphate. ATP + D-Ribose 5-phosphate <=> AMP + 5-Phospho-alpha-D-ribose 1-diphosphate (R01049, EC 2.7.6.1). Catalysed by ribose-phosphate pyrophosphokinase: 104504798.
- L-2-Aminoadipate 6-semialdehyde <=> L-2-Aminoadipate. L-2-Aminoadipate 6-semialdehyde + NAD+ + H2O <=> L-2-Aminoadipate + NADH + H+ (R03102, EC 1.2.1.31). Catalysed by aldehyde dehydrogenase family 7 member A1: ALDH7A1.
- L-2-Aminoadipate 6-semialdehyde <=> L-2-Aminoadipate. L-2-Aminoadipate 6-semialdehyde + NADP+ + H2O <=> L-2-Aminoadipate + NADPH + H+ (R03103, EC 1.2.1.31). Catalysed by aldehyde dehydrogenase family 7 member A1: ALDH7A1.
- L-Serine <=> 5,10-Methylenetetrahydromethanopterin. L-Serine + 5,6,7,8-Tetrahydromethanopterin <=> 5,10-Methylenetetrahydromethanopterin + Glycine + H2O (R09099, EC 2.1.2.1). Catalysed by glycine hydroxymethyltransferase: SHMT1.
- 2-Phospho-D-glycerate <=> 3-Phospho-D-glycerate (R01518, EC 5.4.2.11). Catalysed by 2,3-bisphosphoglycerate-dependent phosphoglycerate mutase: 104515709; bisphosphoglycerate/phosphoglycerate mutase: BPGM (104516903).
- alpha-D-Glucose 6-phosphate <=> beta-D-Fructose 6-phosphate (R02740, EC 5.3.1.9). Catalysed by glucose-6-phosphate isomerase: GPI.
- Homogentisate <=> 4-Maleylacetoacetate. Homogentisate + Oxygen <=> 4-Maleylacetoacetate (R02519, EC 1.13.11.5). Catalysed by homogentisate 1,2-dioxygenase: HGD (104512740).
- 4-Maleylacetoacetate <=> 4-Fumarylacetoacetate (R03181, EC 5.2.1.2). Catalysed by maleylacetoacetate isomerase: GSTZ1 (104504627).
- 3-Fumarylpyruvate <=> Fumarate + Pyruvate. 3-Fumarylpyruvate + H2O <=> Fumarate + Pyruvate (R01085, EC 3.7.1.5). Catalysed by acylpyruvate hydrolase: FAHD1 (104507080).
- Gentisate aldehyde <=> 2,5-Dihydroxybenzoate. 2,5-Dihydroxybenzoate + Hydrogen peroxide <=> Gentisate aldehyde + Oxygen + H2O (R02657, EC 1.2.3.1). Catalysed by aldehyde oxidase: AOX1 (104505946).
- S-(Hydroxymethyl)glutathione <=> S-Formylglutathione. S-(Hydroxymethyl)glutathione + NAD+ <=> S-Formylglutathione + NADH + H+ (R06983, EC 1.1.1.284). Catalysed by S-(hydroxymethyl)glutathione dehydrogenase / alcohol dehydrogenase: 104508885.
- S-Formylglutathione <=> Formate. S-Formylglutathione + H2O <=> Formate + Glutathione (R00527, EC 3.1.2.12). Catalysed by S-formylglutathione hydrolase: ESD (104517203).
- 5-Methyltetrahydrofolate <=> 5,10-Methylenetetrahydrofolate. 5-Methyltetrahydrofolate + NADP+ <=> 5,10-Methylenetetrahydrofolate + NADPH + H+ (R01224, EC 1.5.1.53). Catalysed by methylenetetrahydrofolate reductase (NADPH): MTHFR (104503465).
- D-Gluconic acid <=> 6-Phospho-D-gluconate. ATP + D-Gluconic acid <=> ADP + 6-Phospho-D-gluconate (R01737, EC 2.7.1.12). Catalysed by gluconokinase: IDNK (104508126).
- Xanthine <=> Urate. Xanthine + NAD+ + H2O <=> Urate + NADH + H+ (R02103, EC 1.17.1.4). Catalysed by xanthine dehydrogenase/oxidase: XDH (104507011).
- Urate <=> 5-Hydroxyisourate. Urate + Oxygen + H2O <=> 5-Hydroxyisourate + Hydrogen peroxide (R02106, EC 1.7.3.3). Catalysed by urate oxidase: 104506561.
- Ammonia <=> L-Glutamine. ATP + L-Glutamate + Ammonia <=> ADP + Orthophosphate + L-Glutamine (R00253, EC 6.3.1.2). Catalysed by glutamine synthetase: 104505630, GLUL (104512049).
- 1,3,7-Trimethyluric acid <=> 3,6,8-Trimethylallantoin. 1,3,7-Trimethyluric acid + Oxygen + 2 H2O <=> 3,6,8-Trimethylallantoin + CO2 + Hydrogen peroxide (R07981, EC 1.7.3.3). Catalysed by urate oxidase: 104506561.
- 3'-Phosphoadenylyl sulfate <=> Adenylyl sulfate. 3'-Phosphoadenylyl sulfate + H2O <=> Adenylyl sulfate + Orthophosphate (R00508, EC 3.1.3.7). Catalysed by 3'(2'), 5'-bisphosphate nucleotidase: BPNT1 (104503843); Golgi-resident PAP phosphatase: BPNT2 (104504469).
- Hydrogen sulfide <=> S-Sulfanylglutathione. Hydrogen sulfide + Glutathione + Quinone <=> S-Sulfanylglutathione + Hydroquinone (R11929, EC 1.8.5.8). Catalysed by eukaryotic sulfide quinone oxidoreductase: SQOR (104505442).
- Methanethiol <=> Hydrogen sulfide. Methanethiol + Oxygen + H2O <=> Hydrogen sulfide + Formaldehyde + Hydrogen peroxide (R01851, EC 1.8.3.4). Catalysed by methanethiol oxidase: 104506654, SELENBP1 (104508041).
- Thiosulfate <=> Sulfite. Thiosulfate + Cyanide ion <=> Sulfite + Thiocyanate (R01931, EC 2.8.1.1). Catalysed by thiosulfate/3-mercaptopyruvate sulfurtransferase: 104504456, 104506762.
- Carbamoyl phosphate <=> Ammonia + CO2. 2 ATP + Ammonia + CO2 + H2O <=> 2 ADP + Orthophosphate + Carbamoyl phosphate (R00149, EC 6.3.4.16). Catalysed by carbamoyl-phosphate synthase (ammonia): 104510972.
- D-Glucose 1-phosphate <=> UDP-glucose. UTP + D-Glucose 1-phosphate <=> Diphosphate + UDP-glucose (R00289, EC 2.7.7.9). Catalysed by UTP--glucose-1-phosphate uridylyltransferase: UGP2 (104510539).
- UDP-glucose <=> UDP-glucuronate. UDP-glucose + H2O + 2 NAD+ <=> UDP-glucuronate + 2 NADH + 2 H+ (R00286, EC 1.1.1.22). Catalysed by UDPglucose 6-dehydrogenase: UGDH (104502788).
- O-Phospho-L-serine <=> L-Serine. O-Phospho-L-serine + H2O <=> L-Serine + Orthophosphate (R00582, EC 3.1.3.3). Catalysed by phosphoserine phosphatase: PSPH (104507398).
- Ethanol <=> Acetaldehyde. Ethanol + NADP+ <=> Acetaldehyde + NADPH + H+ (R00746, EC 1.1.1.2). Catalysed by alcohol dehydrogenase (NADP+): AKR1A1 (104503825).
- Ethanol <=> Acetaldehyde. Ethanol + NAD+ <=> Acetaldehyde + NADH + H+ (R00754, EC 1.1.1.1). Catalysed by S-(hydroxymethyl)glutathione dehydrogenase / alcohol dehydrogenase: 104508885.
- D-Fructose 1-phosphate <=> Glycerone phosphate. D-Fructose 1-phosphate <=> Glycerone phosphate + D-Glyceraldehyde (R02568, EC 4.1.2.13). Catalysed by fructose-bisphosphate aldolase, class I: ALDOB, 104516146.
- alpha-D-Glucose <=> beta-D-Glucose (R01602, EC 5.1.3.3). Catalysed by aldose 1-epimerase: GALM (104503386).
- D-Glucono-1,5-lactone <=> D-Gluconic acid. D-Glucono-1,5-lactone + H2O <=> D-Gluconic acid (R01519, EC 3.1.1.17). Catalysed by gluconolactonase: 104508672, 104508674.
- beta-D-Glucose <=> beta-D-Glucose 6-phosphate. ATP + beta-D-Glucose <=> ADP + beta-D-Glucose 6-phosphate (R01600, EC 2.7.1.1). Catalysed by hexokinase: HKDC1 (104503874), 104509913, 104512155.
- beta-D-Glucose <=> beta-D-Glucose 6-phosphate. beta-D-Glucose + ADP <=> beta-D-Glucose 6-phosphate + AMP (R09086, EC 2.7.1.147). Catalysed by ADP-dependent glucokinase: ADPGK (104503858).
- alpha-D-Glucose <=> alpha-D-Glucose 6-phosphate. ATP + alpha-D-Glucose <=> ADP + alpha-D-Glucose 6-phosphate (R01786, EC 2.7.1.1). Catalysed by hexokinase: HKDC1, 104509913, 104512155.
- alpha-D-Glucose <=> alpha-D-Glucose 6-phosphate. alpha-D-Glucose + ADP <=> alpha-D-Glucose 6-phosphate + AMP (R09085, EC 2.7.1.147). Catalysed by ADP-dependent glucokinase: ADPGK.
- D-Glucose 1-phosphate <=> alpha-D-Glucose 6-phosphate (R00959, EC 5.4.2.2). Catalysed by phosphoglucomutase: PGM1 (104508549); phosphoglucomutase / phosphopentomutase: PGM2 (104504339).
- Butanoyl-CoA <=> Crotonoyl-CoA. Butanoyl-CoA + FAD <=> FADH2 + Crotonoyl-CoA (R01175, EC 1.3.8.1). Catalysed by butyryl-CoA dehydrogenase: 104514991.
- Benzoyl phosphate <=> Benzoate. Benzoyl phosphate + H2O <=> Benzoate + Orthophosphate (R01421, EC 3.6.1.7). Catalysed by acylphosphatase: ACYP1 (104503553), ACYP2 (104517002).
- Pyridoxal <=> 4-Pyridoxate. Pyridoxal + Oxygen + H2O <=> 4-Pyridoxate + Hydrogen peroxide (R01709, EC 1.2.3.1). Catalysed by aldehyde oxidase: AOX1.
- (S)-Lactate <=> Pyruvate. (S)-Lactate + NAD+ <=> Pyruvate + NADH + H+ (R00703, EC 1.1.1.27). Catalysed by L-lactate dehydrogenase: 104504551, LDHB (104504611).
- epsilon-Caprolactone <=> 6-Hydroxyhexanoic acid. epsilon-Caprolactone + H2O <=> 6-Hydroxyhexanoic acid (R03751, EC 3.1.1.17). Catalysed by gluconolactonase: 104508672, 104508674.
- 6-Hydroxyhexanoic acid <=> Adipate semialdehyde. 6-Hydroxyhexanoic acid + NADP+ <=> Adipate semialdehyde + NADPH + H+ (R05231, EC 1.1.1.2). Catalysed by alcohol dehydrogenase (NADP+): AKR1A1.
- 3-Hydroxy-3-(4-methylpent-3-en-1-yl)glutaryl-CoA <=> 7-Methyl-3-oxo-6-octenoyl-CoA. 3-Hydroxy-3-(4-methylpent-3-en-1-yl)glutaryl-CoA <=> 7-Methyl-3-oxo-6-octenoyl-CoA + Acetate (R08090, EC 4.1.3.4). Catalysed by hydroxymethylglutaryl-CoA lyase: HMGCL (104502801), HMGCLL1 (104516370).
- 3-Hydroxy-5-methylhex-4-enoyl-CoA <=> 5-Methyl-3-oxo-4-hexenoyl-CoA. 3-Hydroxy-5-methylhex-4-enoyl-CoA + NAD+ <=> 5-Methyl-3-oxo-4-hexenoyl-CoA + NADH + H+ (R08094, EC 1.1.1.35). Catalysed by 3-hydroxyacyl-CoA dehydrogenase: HADH.
- O-Phospho-L-serine <=> 3-Phosphonooxypyruvate. O-Phospho-L-serine + 2-Oxoglutarate <=> 3-Phosphonooxypyruvate + L-Glutamate (R04173, EC 2.6.1.52). Catalysed by phosphoserine aminotransferase: PSAT1 (104510488).
- Chloroacetaldehyde <=> Chloroacetic acid. Chloroacetaldehyde + NAD+ + H2O <=> Chloroacetic acid + NADH + H+ (R05286, EC 1.2.1.3). Catalysed by aldehyde dehydrogenase (NAD+): ALDH2.
- trans-3-Chloro-2-propene-1-ol <=> trans-3-Chloroallyl aldehyde. trans-3-Chloro-2-propene-1-ol + NAD+ <=> trans-3-Chloroallyl aldehyde + NADH + H+ (R05233, EC 1.1.1.1). Catalysed by S-(hydroxymethyl)glutathione dehydrogenase / alcohol dehydrogenase: 104508885.
- trans-3-Chloroallyl aldehyde <=> trans-3-Chloroacrylic acid. trans-3-Chloroallyl aldehyde + H2O <=> trans-3-Chloroacrylic acid + 2 H+ (R05237, EC 1.2.1.3). Catalysed by aldehyde dehydrogenase (NAD+): ALDH2.
- cis-3-Chloro-2-propene-1-ol <=> cis-3-Chloroallyl aldehyde. cis-3-Chloro-2-propene-1-ol + NAD+ <=> cis-3-Chloroallyl aldehyde + NADH + H+ (R05234, EC 1.1.1.1). Catalysed by S-(hydroxymethyl)glutathione dehydrogenase / alcohol dehydrogenase: 104508885.
- cis-3-Chloroallyl aldehyde <=> cis-3-Chloroacrylic acid. cis-3-Chloroallyl aldehyde + H2O <=> cis-3-Chloroacrylic acid + 2 H+ (R05238, EC 1.2.1.3). Catalysed by aldehyde dehydrogenase (NAD+): ALDH2.
- Phenylacetaldehyde <=> Phenylacetic acid. Phenylacetaldehyde + NAD+ + H2O <=> Phenylacetic acid + NADH + H+ (R02536, EC 1.2.1.5). Catalysed by aldehyde dehydrogenase (NAD(P)+): 104509575.
- Phenylacetaldehyde <=> Phenylacetic acid. Phenylacetaldehyde + NADP+ + H2O <=> Phenylacetic acid + NADPH + H+ (R02537, EC 1.2.1.5). Catalysed by aldehyde dehydrogenase (NAD(P)+): 104509575.
- 1-Hydroxymethylnaphthalene <=> 1-Naphthaldehyde. 1-Hydroxymethylnaphthalene + NAD+ <=> 1-Naphthaldehyde + NADH + H+ (R06917, EC 1.1.1.1). Catalysed by S-(hydroxymethyl)glutathione dehydrogenase / alcohol dehydrogenase: 104508885.
- (2-Naphthyl)methanol <=> 2-Naphthaldehyde. (2-Naphthyl)methanol + NAD+ <=> 2-Naphthaldehyde + NADH + H+ (R06927, EC 1.1.1.1). Catalysed by S-(hydroxymethyl)glutathione dehydrogenase / alcohol dehydrogenase: 104508885.
- 2,4-Diamino-6-nitrotoluene <=> 4-Acetamido-2-amino-6-nitrotoluene. 2,4-Diamino-6-nitrotoluene + Acetyl-CoA <=> 4-Acetamido-2-amino-6-nitrotoluene + CoA (R08036, EC 2.3.1.5). Catalysed by arylamine N-acetyltransferase: 104513556, 104513557, 104513558.
- Citronellyl-CoA <=> Geranoyl-CoA. Citronellyl-CoA + Acceptor <=> Geranoyl-CoA + Reduced acceptor (R08089, EC 1.3.99.-). Catalysed by citronellyl-CoA dehydrogenase: 104507203.

Other genes on the map:
- AMACR (104503724): alpha-methylacyl-CoA racemase [K01796; EC 5.1.99.4]
- PDHX (104516762): pyruvate dehydrogenase protein X component, mitochondrial [K13997]

Modules complete in this genome:
- Pentose phosphate pathway (Pentose phosphate cycle) (M00004)
- Pentose phosphate pathway, oxidative phase, glucose-6P => ribulose-5P (M00006)
- Pentose phosphate pathway, non-oxidative phase, fructose-6P => ribose-5P (M00007)
